One subsystem of Path2Models BMID000000141209, a genome-scale metabolic model of Streptococcus gallolyticus (strain ATCC BAA-2069): 5 reactions and 10 genes.
The model assigns no subsystems; reactions are grouped by the KEGG pathway of their KEGG reaction, so a group may be only a fragment of its pathway. Arrows are two-way because the pipeline did not curate directions.

reaction | equation | compartment | EC | gene rule | PMID
Acetyl-CoA:carbon-dioxide ligase (ADP-forming) | H(+) + malonyl-CoA(5-) + ADP + phosphate ⇌ acetyl-CoA(4-) + ATP + bicarbonate | intracellular | 6.4.1.2 | SGGBAA2069_c03290 or SGGBAA2069_c03320 or SGGBAA2069_c03330 or SGGBAA2069_c03340 | -
ATP:propanoate phosphotransferase | ATP + propionate ⇌ propanoyl phosphate + ADP | intracellular | 2.7.2.1, 2.7.2.15 | SGGBAA2069_c01130 | -
propanoyl-CoA:phosphate propanoyltransferase | CoA + propanoyl phosphate ⇌ propionyl-CoA(4-) + phosphate | intracellular | 2.3.1.8, 2.3.1.n10 | SGGBAA2069_c09940 | -
propanoyl-CoA:formate C-propanoyltransferase | formate + propionyl-CoA(4-) ⇌ CoA + 2-oxobutanoate | intracellular | 2.3.1.54 | SGGBAA2069_c19030 | -
2-Hydroxybutyrate:NAD+ oxidoreductase | H(+) + NADH(2-) + 2-oxobutanoate ⇌ 2-hydroxybutyrate + NAD(+) | intracellular | 1.1.1.27 | SGGBAA2069_c11170 or SGGBAA2069_c13390 or SGGBAA2069_c19920 | -

Genes: SGGBAA2069_c03290, SGGBAA2069_c03320, SGGBAA2069_c03330, SGGBAA2069_c03340, SGGBAA2069_c09940, SGGBAA2069_c19030, SGGBAA2069_c01130, SGGBAA2069_c11170, SGGBAA2069_c13390, SGGBAA2069_c19920

Subsystem: Propanoate metabolism